A KEGG organism pathway
Organism: Xanthomonas citri pv. fuscans (Prokaryotes > Bacteria > other Gammaproteobacteria > Xanthomonas)
The steps and any description are KEGG's general ones. This genome's genes are matched to them by orthology.

Reaction sequence 1:
1. Sulfate <=> Adenylyl sulfate. ATP + Sulfate <=> Diphosphate + Adenylyl sulfate (R00529, EC 2.7.7.4). Catalysed by bifunctional enzyme CysN/CysC: cysN (XFF4834R_chr13210); sulfate adenylyltransferase subunit 2: cysD (XFF4834R_chr13200).
2. Adenylyl sulfate => 3'-Phosphoadenylyl sulfate. ATP + Adenylyl sulfate <=> ADP + 3'-Phosphoadenylyl sulfate (R00509, EC 2.7.1.25). Catalysed by bifunctional enzyme CysN/CysC: cysN.
3. 3'-Phosphoadenylyl sulfate => Sulfite. Thioredoxin + 3'-Phosphoadenylyl sulfate <=> Thioredoxin disulfide + Sulfite + Adenosine 3',5'-bisphosphate (R02021, EC 1.8.4.8). Catalysed by phosphoadenosine phosphosulfate reductase: cysH (XFF4834R_chr13170).
4. Sulfite <=> Hydrogen sulfide. Hydrogen sulfide + 3 NADP+ + 3 H2O <=> Sulfite + 3 NADPH + 3 H+ (R00858, EC 1.8.1.2). Catalysed by sulfite reductase (NADPH) flavoprotein alpha-component: cysJ (XFF4834R_chr13190), XFF4834R_chr16910, XFF4834R_chr39020; sulfite reductase (NADPH) hemoprotein beta-component: cysI (XFF4834R_chr13180).

Further reactions:
  3-(Methylthio)propanoyl-CoA => 3-(Methylthio)acryloyl-CoA. 3-(Methylthio)propanoyl-CoA + Acceptor <=> 3-(Methylthio)acryloyl-CoA + Reduced acceptor (R11130, EC 1.3.99.41). Catalysed by 3-(methylsulfanyl)propanoyl-CoA dehydrogenase: XFF4834R_chr26000.
  O-Acetyl-L-serine + Hydrogen sulfide => L-Cysteine. O-Acetyl-L-serine + Hydrogen sulfide <=> L-Cysteine + Acetate (R00897, EC 2.5.1.47). Catalysed by cysteine synthase: cysK (XFF4834R_chr13080), XFF4834R_chr35240.
  3'-Phosphoadenylyl sulfate => Adenylyl sulfate. 3'-Phosphoadenylyl sulfate + H2O <=> Adenylyl sulfate + Orthophosphate (R00508, EC 3.1.3.7). Catalysed by 3'(2'), 5'-bisphosphate nucleotidase: cysQ (XFF4834R_chr15680).
  O-Succinyl-L-homoserine + Hydrogen sulfide => Succinate + L-Homocysteine. O-Succinyl-L-homoserine + Hydrogen sulfide <=> L-Homocysteine + Succinate (R01288, EC 2.5.1.48). Catalysed by cystathionine gamma-synthase: metB1 (XFF4834R_chr16010).
  Thiosulfate => Sulfite. Thiosulfate + Cyanide ion <=> Sulfite + Thiocyanate (R01931, EC 2.8.1.1). Catalysed by thiosulfate/3-mercaptopyruvate sulfurtransferase: sseA (XFF4834R_chr29260).
  L-Homoserine => O-Succinyl-L-homoserine. Succinyl-CoA + L-Homoserine <=> CoA + O-Succinyl-L-homoserine (R01777, EC 2.3.1.46). Catalysed by homoserine O-acetyltransferase/O-succinyltransferase: XFF4834R_chr16000, XFF4834R_chr23360.
  Alkanesulfonate => Sulfite. Alkanesulfonate + Reduced FMN + Oxygen <=> Aldehyde + FMN + Sulfite + H2O (R07210, EC 1.14.14.5). Catalysed by FMN reductase: XFF4834R_chr03080, XFF4834R_chr08570; alkanesulfonate monooxygenase: ssuD (XFF4834R_chr08560).
  Methanesulfonic acid => Sulfite. Methanesulfonic acid + Reduced FMN + Oxygen <=> FMN + Sulfite + H2O + Formaldehyde (R10206, EC 1.14.14.34, 1.14.14.5). Catalysed by FMN reductase: XFF4834R_chr03080, XFF4834R_chr08570; alkanesulfonate monooxygenase: ssuD.

Other genes on the map:
  sbp (XFF4834R_chr10230): probable ABC transporter sulfate binding protein [K23163]
  cysU (XFF4834R_chr10240): probable sulfate/thiosulfate transporter subunit [K02046]
  cysW (XFF4834R_chr10250): probable ABC transporter sulfate permease [K02047]
  cysA (XFF4834R_chr10260): probable sulfate ABC transporter ATP-binding protein [K02045; EC 7.3.2.3]
  XFF4834R_chr08350: putative ABC transporter substrate-binding protein [K15553]
  ssuA1 (XFF4834R_chr08550): probable periplasmic aliphatic sulfonate-binding protein [K15553]
  ssuA2 (XFF4834R_chr14310): probable alkanesulfonate ABC transporter, sustrate binding subunit [K15553]
  XFF4834R_chr08330: putative ABC transporter permease [K15554]
  ssuC1 (XFF4834R_chr08540): probable aliphatic sulfonates transport permease, membrane component [K15554]
  ssuC2 (XFF4834R_chr14320): probable alkanesulfonate ABC transporter, transmembrane subunit [K15554]
  XFF4834R_chr08340: putative ABC transporter ATP-binding component [K15555; EC 7.6.2.14]
  ssuB1 (XFF4834R_chr08530): probable aliphatic sulfonates import ATP-binding protein [K15555; EC 7.6.2.14]
  ssuB2 (XFF4834R_chr14330): probable alkanesulfonate ABC transporter, ATP binding subunit [K15555; EC 7.6.2.14]

This pathway is Sulfur metabolism - Xanthomonas citri pv. fuscans.
KEGG pathway xfu00920
Class: Metabolism > Energy metabolism

Sulfur is an essential element for life and the metabolism of organic sulfur compounds plays an important role in the global sulfur cycle. Sulfur occurs in various oxidation states ranging from +6 in sulfate to -2 in sulfide (H2S). Sulfate reduction can occur in both an energy consuming assimilatory pathway and an energy producing dissimilatory pathway. The assimilatory pathway, which is found in a wide range of organisms, produces reduced sulfur compounds for the biosynthesis of S-containing amino acids and does not lead to direct excretion of sulfide. In the dissimilatory pathway, which is restricted to obligatory anaerobic bacterial and archaeal lineages, sulfate (or sulfur) is the terminal electron acceptor of the respiratory chain producing large quantities of inorganic sulfide. Both pathways start from the activation of sulfate by reaction with ATP to form adenylyl sulfate (APS). In the assimilatory pathway APS is converted to 3'-phosphoadenylyl sulfate (PAPS) and then reduced to sulfite, and sulfite is further reduced to sulfide by the assimilatory sulfite reductase. In the dissimilatory pathway APS is directly reduced to sulfite, and sulfite is further reduced to sulfide by the dissimilatory sulfite reductase. The capacity for oxidation of sulfur is quite widespread among bacteria and archaea, comprising phototrophs and chemolithoautotrophs. The SOX (sulfur-oxidation) system is a well-known sulfur oxidation pathway and is found in both photosynthetic and non-photosynthetic sulfur-oxidizing bacteria. Green sulfur bacteria and purple sulfur bacteria carry out anoxygenic photosynthesis with reduced sulfur compounds such as sulfide and elemental sulfur, as well as thiosulfate (in some species with the SOX system), as the electron donor for photoautotrophic growth. In some chemolithoautotrophic sulfur oxidizers (such as Thiobacillus denitrificans), it has been suggested that dissimilatory sulfur reduction enzymes operate in the reverse direction, forming a sulfur oxidation pathway from sulfite to APS and then to sulfate.

Modules complete in this genome:
  Assimilatory sulfate reduction, sulfate => H2S (M00176)
